SRR9206252.asm1 (Gibbons-Lab/2021_microbiome_course_data): Cell Envelope Biosynthesis
Organism: an organism or community that the file does not name
44 reactions and 34 genes.
The model file names no subsystems; reactions are grouped by the subsystem or pathway that their identifiers have in BiGG, VMH, KEGG or MetaCyc, so a group may be only a fragment of its pathway.

1. 3-hydroxyacyl-[acyl-carrier-protein] dehydratase (n-C8:0) (3HAD80), EC 2.3.1.-, 2.3.1.85, 2.3.1.86, 4.2.1.58, 4.2.1.59, 4.2.1.61
   (R)-3-Hydroxyoctanoyl-[acyl-carrier protein] → H2O + Trans-Oct-2-enoyl-[acyl-carrier protein]  (cytosol)
   Genes: k141_111_83
   KEGG R04537; MetaNetX MNXR94888

2. Enoyl-[acyl-carrier-protein] reductase (NADH) (n-C8:0) (EAR80x), EC 2.3.1.-
   H+ + NADH + Trans-Oct-2-enoyl-[acyl-carrier protein] → NAD+ + Octanoyl-ACP (n-C8:0ACP)  (cytosol)
   Genes: k141_59_63
   MetaNetX MNXR97867

3. Fatty-acyl-ACP hydrolase (FA80ACPHi), EC 3.1.2.21
   H2O + Octanoyl-ACP (n-C8:0ACP) → Acyl carrier protein + H+ + Octanoate (n-C8:0)  (cytosol)
   MetaNetX MNXR99125

4. Acyl-[acyl-carrier-protein] synthetase  (n-C14:1) (AACPS2), EC 6.2.1.20
   Acyl carrier protein + ATP + Tetradecenoate (n-C14:1) → AMP + Diphosphate + Cis-tetradec-7-enoyl-[acyl-carrier protein] (n-C14:1)  (cytosol)
   Genes: k141_142_10 or k141_48_78 or (k141_142_10 and k141_154_131)
   MetaNetX MNXR95141

5. Acyl-[acyl-carrier-protein] synthetase  (n-C16:1) (AACPS4)
   Acyl carrier protein + ATP + Hexadecenoate (n-C16:1) → AMP + Cis-hexadec-9-enoyl-[acyl-carrier protein] (n-C16:1) + Diphosphate  (cytosol)
   Genes: k141_142_10 or k141_48_78 or (k141_142_10 and k141_154_131)
   MetaNetX MNXR95143

6. Acyl-[acyl-carrier-protein] synthetase  (n-C12:0) (AACPS7), EC 6.2.1.
   Acyl carrier protein + ATP + Dodecanoate (n-C12:0) → AMP + Dodecanoyl-ACP (n-C12:0ACP) + Diphosphate  (cytosol)
   Genes: k141_142_10 or k141_48_78 or (k141_142_10 and k141_154_131)
   MetaNetX MNXR95146

7. Acyl-[acyl-carrier-protein] synthetase  (n-C8:0) (AACPS9), EC 6.2.1.
   Acyl carrier protein + ATP + Octanoate (n-C8:0) → AMP + Octanoyl-ACP (n-C8:0ACP) + Diphosphate  (cytosol)
   Genes: k141_142_10 or k141_48_78 or (k141_142_10 and k141_154_131)
   MetaNetX MNXR95148

8. D-alanine-D-alanine ligase (reversible) (ALAALAr), EC 6.3.2.4
   2 D-Alanine + ATP ⇌ ADP + D-Alanyl-D-alanine + H+ + Phosphate  (cytosol)
   Genes: k141_119_41 or k141_74_16
   Rhea 11224, 11225; KEGG R01150; MetaNetX MNXR95678

9. UDP-N-acetylmuramoyl-L-alanyl-D-glutamyl-meso-2,6-diaminopimeloyl-D-alanyl-D-alanine synthetase (UGMDDS), EC 6.3.2.10
   D-Alanyl-D-alanine + ATP + UDP-N-acetylmuramoyl-L-alanyl-D-gamma-glutamyl-meso-2,6-diaminopimelate → ADP + H+ + Phosphate + UDP-N-acetylmuramoyl-L-alanyl-D-glutamyl-meso-2,6-diaminopimeloyl-D-alanyl-D-alanine  (cytosol)
   Genes: k141_119_90
   MetaNetX MNXR105094

10. Phospho-N-acetylmuramoyl-pentapeptide-transferase (meso-2,6-diaminopimelate) (PAPPT3), EC 2.7.8.13
   Undecaprenyl phosphate + UDP-N-acetylmuramoyl-L-alanyl-D-glutamyl-meso-2,6-diaminopimeloyl-D-alanyl-D-alanine → Undecaprenyl-diphospho-N-acetylmuramoyl-L-alanyl-D-glutamyl-meso-2,6-diaminopimeloyl-D-alanyl-D-alanine + UMP  (cytosol)
   Genes: k141_11_30
   MetaNetX MNXR102373

11. UDP-N-acetylglucosamine-N-acetylmuramyl-(pentapeptide)pyrophosphoryl-undecaprenol N-acetylglucosamine transferase (UAGPT3), EC 2.4.1.227
   UDP-N-acetyl-D-glucosamine + Undecaprenyl-diphospho-N-acetylmuramoyl-L-alanyl-D-glutamyl-meso-2,6-diaminopimeloyl-D-alanyl-D-alanine → H+ + Undecaprenyl-diphospho-N-acetylmuramoyl-(N-acetylglucosamine)-L-ala-D-glu-meso-2,6-diaminopimeloyl-D-ala-D-ala + UDP  (cytosol)
   Genes: k141_11_27
   Rhea 31227, 31228; KEGG R05032, R06174; MetaNetX MNXR139325

12. Fatty-acid-CoA ligase (decanoate transport via vectoral Co-A coupling) (FACOAL100t2pp)
   ATP [cytosol] + CoA [cytosol] + Decanoate (n-C10:0) [periplasm] + H+ [periplasm] → AMP [cytosol] + Decanoyl-CoA (n-C10:0CoA) [cytosol] + H+ [cytosol] + Diphosphate [cytosol]
   Genes: k141_45_11 or k141_48_78 or k141_89_17 or k141_95_19
   MetaNetX MNXR99142

13. Fatty-acid-CoA thioesterase (decanoate) (FACOAE100), EC 3.1.2.2
   Decanoyl-CoA (n-C10:0CoA) + H2O → CoA + Decanoate (n-C10:0) + H+  (cytosol)
   MetaNetX MNXR99127

14. Fatty-acid-CoA ligase (dodecanoate transport via vectoral Co-A coupling) (FACOAL120t2pp)
   ATP [cytosol] + CoA [cytosol] + Dodecanoate (n-C12:0) [periplasm] + H+ [periplasm] → AMP [cytosol] + Dodecanoyl-CoA (n-C12:0CoA) [cytosol] + H+ [cytosol] + Diphosphate [cytosol]
   Genes: k141_45_11 or k141_48_78 or k141_89_17 or k141_95_19
   MetaNetX MNXR99144

15. Fatty-acid-CoA thioesterase (dodecanoate) (FACOAE120), EC 3.1.2.2
   Dodecanoyl-CoA (n-C12:0CoA) + H2O → CoA + Dodecanoate (n-C12:0) + H+  (cytosol)
   MetaNetX MNXR99128

16. Fatty-acid-CoA ligase (tetradecanoate transport via vectoral Co-A coupling) (FACOAL140t2pp)
   ATP [cytosol] + CoA [cytosol] + H+ [periplasm] + Tetradecanoate (n-C14:0) [periplasm] → AMP [cytosol] + H+ [cytosol] + Diphosphate [cytosol] + Tetradecanoyl-CoA (n-C14:0CoA) [cytosol]
   Genes: k141_45_11 or k141_48_78 or k141_89_17 or k141_95_19
   MetaNetX MNXR99147

17. Fatty-acid-CoA thioesterase (tetradecanoate) (FACOAE140), EC 3.1.2.2
   H2O + Tetradecanoyl-CoA (n-C14:0CoA) → CoA + H+ + Tetradecanoate (n-C14:0)  (cytosol)
   MetaNetX MNXR99129

18. Fatty-acid-CoA ligase (tetradecenoate transport via vectoral Co-A coupling) (FACOAL141t2pp)
   ATP [cytosol] + CoA [cytosol] + H+ [periplasm] + Tetradecenoate (n-C14:1) [periplasm] → AMP [cytosol] + H+ [cytosol] + Diphosphate [cytosol] + Tetradecenoyl-CoA (n-C14:1CoA) [cytosol]
   Genes: k141_45_11 or k141_48_78 or k141_89_17 or k141_95_19
   MetaNetX MNXR99149

19. Fatty-acid-CoA thioesterase (tetradecenoate) (FACOAE141)
   H2O + Tetradecenoyl-CoA (n-C14:1CoA) → CoA + H+ + Tetradecenoate (n-C14:1)  (cytosol)
   MetaNetX MNXR99130

20. Fatty-acid-CoA ligase (hexadecanoate transport via vectoral Co-A coupling) (FACOAL160t2pp)
   ATP [cytosol] + CoA [cytosol] + H+ [periplasm] + Hexadecanoate (n-C16:0) [periplasm] → AMP [cytosol] + H+ [cytosol] + Palmitoyl-CoA (n-C16:0CoA) [cytosol] + Diphosphate [cytosol]
   Genes: k141_45_11 or k141_48_78 or k141_89_17 or k141_95_19
   Rhea 51716, 51717; MetaNetX MNXR99155

21. Fatty-acid-CoA thioesterase (hexadecanoate) (FACOAE160), EC 3.1.2.2, 3.1.2.22
   H2O + Palmitoyl-CoA (n-C16:0CoA) → CoA + H+ + Hexadecanoate (n-C16:0)  (cytosol)
   Rhea 16645, 16646; KEGG R01274; MetaNetX MNXR99131

22. Fatty-acid-CoA ligase (hexadecenoate transport via vectoral Co-A coupling) (FACOAL161t2pp)
   ATP [cytosol] + CoA [cytosol] + H+ [periplasm] + Hexadecenoate (n-C16:1) [periplasm] → AMP [cytosol] + H+ [cytosol] + Hexadecenoyl-CoA (n-C16:1CoA) [cytosol] + Diphosphate [cytosol]
   Genes: k141_45_11 or k141_48_78 or k141_89_17 or k141_95_19
   MetaNetX MNXR99158

23. Fatty-acid-CoA thioesterase (hexadecenoate) (FACOAE161)
   H2O + Hexadecenoyl-CoA (n-C16:1CoA) → CoA + H+ + Hexadecenoate (n-C16:1)  (cytosol)
   MetaNetX MNXR99132

24. Fatty-acid-CoA ligase (octadecanoate transport via vectoral Co-A coupling) (FACOAL180t2pp)
   ATP [cytosol] + CoA [cytosol] + H+ [periplasm] + Octadecanoate (n-C18:0) [periplasm] → AMP [cytosol] + H+ [cytosol] + Diphosphate [cytosol] + Stearoyl-CoA (n-C18:0CoA) [cytosol]
   Genes: k141_45_11 or k141_48_78 or k141_89_17 or k141_95_19
   Rhea 51720, 51721; MetaNetX MNXR99167

25. Fatty-acid-CoA thioesterase (octadecanoate) (FACOAE180), EC 3.1.2.2
   H2O + Stearoyl-CoA (n-C18:0CoA) → CoA + H+ + Octadecanoate (n-C18:0)  (cytosol)
   Rhea 30139, 30140; KEGG R08174; MetaNetX MNXR99133

26. Fatty-acid-CoA ligase (octadecenoate transport via vectoral Co-A coupling) (FACOAL181t2pp)
   ATP [cytosol] + CoA [cytosol] + H+ [periplasm] + Octadecenoate (n-C18:1) [periplasm] → AMP [cytosol] + H+ [cytosol] + Octadecenoyl-CoA (n-C18:1CoA) [cytosol] + Diphosphate [cytosol]
   Genes: k141_45_11 or k141_48_78 or k141_89_17 or k141_95_19
   MetaNetX MNXR99173

27. Fatty-acid-CoA ligase (hexanoate transport via vectoral Co-A coupling) (FACOAL60t2pp)
   ATP [cytosol] + CoA [cytosol] + H+ [periplasm] + Hexanoate (n-C6:0) [periplasm] → AMP [cytosol] + H+ [cytosol] + Hexanoyl-CoA (n-C6:0CoA) [cytosol] + Diphosphate [cytosol]
   Genes: k141_45_11 or k141_48_78 or k141_89_17 or k141_95_19
   MetaNetX MNXR99204

28. Fatty-acid-CoA thioesterase (hexanoate) (FACOAE60)
   H2O + Hexanoyl-CoA (n-C6:0CoA) → CoA + H+ + Hexanoate (n-C6:0)  (cytosol)
   MetaNetX MNXR99139

29. Fatty-acid-CoA ligase (octanoate transport via vectoral Co-A coupling) (FACOAL80t2pp)
   ATP [cytosol] + CoA [cytosol] + H+ [periplasm] + Octanoate (n-C8:0) [periplasm] → AMP [cytosol] + H+ [cytosol] + Octanoyl-CoA (n-C8:0CoA) [cytosol] + Diphosphate [cytosol]
   Genes: k141_45_11 or k141_48_78 or k141_89_17 or k141_95_19
   Rhea 51824, 51825; MetaNetX MNXR99206

30. Glucosamine-1-phosphate N-acetyltransferase (G1PACT), EC 2.3.1.157, 2.3.1.4
   Acetyl-CoA + D-Glucosamine 1-phosphate → N-Acetyl-D-glucosamine 1-phosphate + CoA + H+  (cytosol)
   Genes: k141_36_113 or k141_57_128 or k141_59_2 or k141_74_5
   MetaNetX MNXR99841

31. UDP-N-acetylglucosamine diphosphorylase (UAGDP), EC 2.7.7.23
   N-Acetyl-D-glucosamine 1-phosphate + H+ + UTP → Diphosphate + UDP-N-acetyl-D-glucosamine  (cytosol)
   Genes: k141_36_113 or k141_57_128 or k141_59_2 or k141_74_5
   MetaNetX MNXR105033

32. UDP-N-acetylglucosamine 1-carboxyvinyltransferase (UAGCVT), EC 2.5.1.7
   Phosphoenolpyruvate + UDP-N-acetyl-D-glucosamine → Phosphate + UDP-N-acetyl-3-O-(1-carboxyvinyl)-D-glucosamine  (cytosol)
   Genes: k141_17_41
   Rhea 18681, 18682; KEGG R00660; MetaNetX MNXR105032

33. UDP-N-acetylenolpyruvoylglucosamine reductase (UAPGR), EC 1.3.1.98
   H+ + NADPH + UDP-N-acetyl-3-O-(1-carboxyvinyl)-D-glucosamine → NADP+ + UDP-N-acetylmuramate  (cytosol)
   Genes: k141_83_15
   Rhea 12248, 12249; KEGG R03192; MetaNetX MNXR141027

34. UDP-N-acetylmuramoyl-L-alanine synthetase (UAMAS), EC 6.3.2.8
   L-Alanine + ATP + UDP-N-acetylmuramate → ADP + H+ + Phosphate + UDP-N-acetylmuramoyl-L-alanine  (cytosol)
   Genes: k141_11_26 or k141_11_29
   Rhea 23372, 23373; KEGG R03193; MetaNetX MNXR141024

35. UDP-N-acetylmuramoyl-L-alanyl-D-glutamate synthetase (UAMAGS), EC 6.3.2.9
   ATP + D-Glutamate + UDP-N-acetylmuramoyl-L-alanine → ADP + H+ + Phosphate + UDP-N-acetylmuramoyl-L-alanyl-D-glutamate  (cytosol)
   Genes: k141_11_29
   Rhea 16429, 16430; KEGG R02783; MetaNetX MNXR105038

36. UDP-N-acetylmuramoyl-L-alanyl-D-glutamyl-meso-2,6-diaminopimelate synthetase (UAAGDS), EC 6.3.2.13
   Meso-2,6-Diaminoheptanedioate + ATP + UDP-N-acetylmuramoyl-L-alanyl-D-glutamate → ADP + H+ + Phosphate + UDP-N-acetylmuramoyl-L-alanyl-D-gamma-glutamyl-meso-2,6-diaminopimelate  (cytosol)
   Genes: k141_11_31
   MetaNetX MNXR105013

37. UTP-glucose-1-phosphate uridylyltransferase (irreversible) (GALUi), EC 2.7.7.64, 2.7.7.9
   D-Glucose 1-phosphate + H+ + UTP → Diphosphate + UDPglucose  (cytosol)
   Genes: k141_57_128 or k141_59_2 or k141_65_129
   Rhea 19889, 19890; KEGG R00289; MetaNetX MNXR143121

38. Glutamine-fructose-6-phosphate transaminase (GF6PTA), EC 2.6.1.16
   D-Fructose 6-phosphate + L-Glutamine → D-Glucosamine 6-phosphate + L-Glutamate  (cytosol)
   Genes: k141_65_118
   MetaNetX MNXR100107

39. Phosphoglucosamine mutase (PGAMT), EC 5.4.2.10
   D-Glucosamine 1-phosphate ⇌ D-Glucosamine 6-phosphate  (cytosol)
   Genes: k141_156_2 or k141_59_72
   Rhea 23424, 23425; KEGG R02060; MetaNetX MNXR102526

40. Glutamate racemase (GLUR), EC 5.1.1.3
   D-Glutamate ⇌ L-Glutamate  (cytosol)
   Genes: k141_119_30
   Rhea 12813, 12814; KEGG R00260; MetaNetX MNXR100288

41. Mannose-1-phosphate guanylyltransferase (GDP) (MAN1PT2), EC 2.7.7.22
   GDP + H+ + D-Mannose 1-phosphate → GDP-D-mannose + Phosphate  (cytosol)
   Genes: k141_65_144 or k141_69_80 or k141_71_37 or k141_95_18
   Rhea 12905, 12906; KEGG R00883; MetaNetX MNXR101376

42. Myo-inositol 1-phosphatase (MI1PP), EC 3.1.3.25
   H2O + 1D-myo-Inositol 1-phosphate → Myo-Inositol + Phosphate  (cytosol)
   Genes: k141_35_158
   Rhea 27670, 27671; KEGG R01185; MetaNetX MNXR101570

43. Undecaprenyl-diphosphatase (UDCPDP)
   H2O + Undecaprenyl diphosphate → H+ + Phosphate + Undecaprenyl phosphate  (cytosol)
   Genes: k141_122_107 or k141_163_68
   Rhea 17069, 17070; MetaNetX MNXR105042

44. Undecaprenyl-diphosphatase (periplasm) (UDCPDPex)
   H2O + Undecaprenyl diphosphate → H+ + Phosphate + Undecaprenyl phosphate  (extracellular space)
   Genes: k141_163_68
   Rhea 17069, 17070; MetaNetX MNXR105042

Genes: k141_111_83, k141_142_10, k141_48_78, k141_154_131, k141_119_41, k141_74_16, k141_59_63, k141_45_11, k141_89_17, k141_95_19, k141_36_113, k141_57_128, k141_59_2, k141_74_5, k141_65_129, k141_65_118, k141_119_30, k141_65_144, k141_69_80, k141_71_37, k141_95_18, k141_35_158, k141_11_30, k141_156_2, k141_59_72, k141_11_31, k141_17_41, k141_11_27, k141_11_29, k141_11_26, k141_83_15, k141_122_107, k141_163_68, k141_119_90